One subsystem of RECON4_modified (SysBioChalmers/EnzymeConstrained_humanModels), a genome-scale metabolic model of an organism or community that the file does not name: 573 reactions and 55 genes (part 4 of 4).

424. 31DMTitr
   31-DMT or M-II, 31-O-desmethyl tacrolimus [endoplasmic reticulum] <=> 31-DMT or M-II, 31-O-desmethyl tacrolimus [cytosol]

425. efflux of 31-O-desmethyl tacrolimus into intestinal lumen by ABC transporter
   ATP [cytosol] + H2O [cytosol] + 31-DMT or M-II, 31-O-desmethyl tacrolimus [cytosol] => ADP [cytosol] + H+ [cytosol] + Pi [cytosol] + 31-DMT or M-II, 31-O-desmethyl tacrolimus [extracellular]
   Evidence: PMID 12190331

426. exit of 31-O-desmethyl tacrolimus into portal blood
   31-DMT or M-II, 31-O-desmethyl tacrolimus [cytosol] <=> 31-DMT or M-II, 31-O-desmethyl tacrolimus [extracellular]
   Evidence: PMID 12676880, 8732283

427. conversion of 3-hydroxy-lovastatin lactone to acid form, EC 3.1.1.2
   H2O + 3''-hydroxy-lovastatin lactone form => H+ + 3''-hydroxy-lovastatin acid form  (cytosol)
   Genes: PON3
   Evidence: PMID 1929403

428. release of 3-hydroxy-lovastatin acid form into bile
   ATP [cytosol] + H2O [cytosol] + 3''-hydroxy-lovastatin acid form [cytosol] => ADP [cytosol] + H+ [cytosol] + Pi [cytosol] + 3''-hydroxy-lovastatin acid form [extracellular]
   Evidence: PMID 1929403

429. oxidation of acetaminophen to 3-OH-acetaminophen in hepatocytes, EC 1.14.13.-
   H+ + NADPH + O2 + acetaminophen/paracetamol => H2O + NADP+ + 3-hydroxy-acetaminophen  (endoplasmic reticulum)
   Genes: CYP2E1 or CYP2A6
   Evidence: PMID 11095574

430. excretion of 4-beta-OH-gliclazide into bile
   ATP [cytosol] + H2O [cytosol] + 4-beta-OH-gliclazide [cytosol] => ADP [cytosol] + H+ [cytosol] + Pi [cytosol] + 4-beta-OH-gliclazide [extracellular]
   Evidence: PMID 1794262

431. excretion of 4-beta-OH-gliclazide into hepatic vein
   4-beta-OH-gliclazide [cytosol] <=> 4-beta-OH-gliclazide [extracellular]
   Evidence: PMID 8825191

432. oxidation of gliclazide to 4-beta-OH-gliclazide in hepatocytes
   H+ + NADPH + O2 + Gliclazide => H2O + NADP+ + 4-beta-OH-gliclazide  (endoplasmic reticulum)
   Evidence: PMID 18204476, 1794262, 17517049, 8825191, 3984386

433. 4BHGLZitr
   4-beta-OH-gliclazide [endoplasmic reticulum] <=> 4-beta-OH-gliclazide [cytosol]

434. efflux of 4-OH-midazolam-glucuronide into hepatic vein
   4-OH-midazolam-glucuronide [cytosol] <=> 4-OH-midazolam-glucuronide [extracellular]
   Evidence: PMID 18256203, 7199324

435. glucuronidation of 4-OH-midazolam in enterocytes
   UDP-glucuronate + 4-OH-midazolam => H+ + UDP + 4-OH-midazolam-glucuronide  (endoplasmic reticulum)
   Genes: UGT2B4 or UGT2B7 or UGT1A4
   Evidence: PMID 8689807, 3196361, 8185679, 18256203, 17998299

436. 4HMDGLUCitr
   4-OH-midazolam-glucuronide [endoplasmic reticulum] <=> 4-OH-midazolam-glucuronide [cytosol]

437. oxidation of midazolam to 4-OH-midazolam in hepatocytes, EC 1.14.13.-, 1.14.14.1
   H+ + NADPH + O2 + Midazolam => H2O + NADP+ + 4-OH-midazolam  (endoplasmic reticulum)
   Genes: CYP3A5 or CYP3A4
   Evidence: PMID 8689807, 3196361, 8185679, 18256203, 17635335

438. 4OHMDZitr
   4-OH-midazolam [endoplasmic reticulum] <=> 4-OH-midazolam [cytosol]

439. efflux of 4-OH-midazolam into hepatic vein
   4-OH-midazolam [cytosol] <=> 4-OH-midazolam [extracellular]
   Evidence: PMID 18256203, 7199324

440. excretion of 6-alpha-OH-gliclazide into bile
   ATP [cytosol] + H2O [cytosol] + 6-alpha-OH-gliclazide [cytosol] => ADP [cytosol] + H+ [cytosol] + Pi [cytosol] + 6-alpha-OH-gliclazide [extracellular]
   Evidence: PMID 1794262

441. excretion of 6-alpha-OH-gliclazide into hepatic vein
   6-alpha-OH-gliclazide [cytosol] <=> 6-alpha-OH-gliclazide [extracellular]
   Evidence: PMID 8825191

442. oxidation of gliclazide to 6-alpha-OH-gliclazide in hepatocytes
   H+ + NADPH + O2 + Gliclazide => H2O + NADP+ + 6-alpha-OH-gliclazide  (endoplasmic reticulum)
   Evidence: PMID 18204476, 1794262, 17517049, 8825191, 3984386

443. 6AHGLZitr
   6-alpha-OH-gliclazide [endoplasmic reticulum] <=> 6-alpha-OH-gliclazide [cytosol]

444. excretion of 6-beta-OH-gliclazide into bile
   ATP [cytosol] + H2O [cytosol] + 6-beta-OH-gliclazide [cytosol] => ADP [cytosol] + H+ [cytosol] + Pi [cytosol] + 6-beta-OH-gliclazide [extracellular]
   Evidence: PMID 1794262

445. excretion of 6-beta-OH-gliclazide into hepatic vein
   6-beta-OH-gliclazide [cytosol] <=> 6-beta-OH-gliclazide [extracellular]
   Evidence: PMID 8825191

446. excretion of 6-beta-OH-gliclazide-glucuronide into bile
   ATP [cytosol] + H2O [cytosol] + 6-beta-OH-gliclazide-glucuronide [cytosol] => ADP [cytosol] + H+ [cytosol] + Pi [cytosol] + 6-beta-OH-gliclazide-glucuronide [extracellular]
   Evidence: PMID 1794262

447. excretion of 6-beta-OH-gliclazide-glucuronide into hepatic vein
   6-beta-OH-gliclazide-glucuronide [cytosol] <=> 6-beta-OH-gliclazide-glucuronide [extracellular]
   Evidence: PMID 8825191

448. glucuronidation of 6-beta-OH-gliclazide-glucuronide in hepatocytes
   UDP-glucuronate + 6-beta-OH-gliclazide => H+ + UDP + 6-beta-OH-gliclazide-glucuronide  (endoplasmic reticulum)
   Evidence: PMID 3984386

449. 6BHGLZGLCitr
   6-beta-OH-gliclazide-glucuronide [endoplasmic reticulum] <=> 6-beta-OH-gliclazide-glucuronide [cytosol]

450. oxidation of gliclazide to 6-beta-OH-gliclazide in hepatocytes, EC 1.14.13.-, 1.14.14.1
   H+ + NADPH + O2 + Gliclazide => H2O + NADP+ + 6-beta-OH-gliclazide  (endoplasmic reticulum)
   Genes: CYP2D6 or CYP2C9 or CYP2C8 or CYP2C19 or CYP2D6 or CYP2D6 or CYP2D6 or CYP2D6 or CYP2D6
   Evidence: PMID 18204476, 1794262, 17517049, 8825191, 3984386

451. 6BHGLZitr
   6-beta-OH-gliclazide [endoplasmic reticulum] <=> 6-beta-OH-gliclazide [cytosol]

452. excretion of 7-alpha-OH-gliclazide into bile
   ATP [cytosol] + H2O [cytosol] + 7-alpha-OH-gliclazide [cytosol] => ADP [cytosol] + H+ [cytosol] + Pi [cytosol] + 7-alpha-OH-gliclazide [extracellular]
   Evidence: PMID 1794262

453. excretion of 7-alpha-OH-gliclazide into hepatic vein
   7-alpha-OH-gliclazide [cytosol] <=> 7-alpha-OH-gliclazide [extracellular]
   Evidence: PMID 8825191

454. oxidation of gliclazide to 7-alpha-OH-gliclazide in hepatocytes
   H+ + NADPH + O2 + Gliclazide => H2O + NADP+ + 7-alpha-OH-gliclazide  (endoplasmic reticulum)
   Evidence: PMID 18204476, 1794262, 17517049, 8825191, 3984386

455. 7AHGLZitr
   7-alpha-OH-gliclazide [endoplasmic reticulum] <=> 7-alpha-OH-gliclazide [cytosol]

456. excretion of 7-beta-OH-gliclazide into bile
   ATP [cytosol] + H2O [cytosol] + 7-beta-OH-gliclazide [cytosol] => ADP [cytosol] + H+ [cytosol] + Pi [cytosol] + 7-beta-OH-gliclazide [extracellular]
   Evidence: PMID 1794262

457. excretion of 7-beta-OH-gliclazide into hepatic vein
   7-beta-OH-gliclazide [cytosol] <=> 7-beta-OH-gliclazide [extracellular]
   Evidence: PMID 8825191

458. excretion of 7-beta-OH-gliclazide-glucuronide into bile
   ATP [cytosol] + H2O [cytosol] + 7-beta-OH-gliclazide-glucuronide [cytosol] => ADP [cytosol] + H+ [cytosol] + Pi [cytosol] + 7-beta-OH-gliclazide-glucuronide [extracellular]
   Evidence: PMID 1794262

459. excretion of 7-beta-OH-gliclazide-glucuronide into hepatic vein
   7-beta-OH-gliclazide-glucuronide [cytosol] <=> 7-beta-OH-gliclazide-glucuronide [extracellular]
   Evidence: PMID 8825191

460. glucuronidation of 7-beta-OH-gliclazide-glucuronide in hepatocytes
   UDP-glucuronate + 7-beta-OH-gliclazide => H+ + UDP + 7-beta-OH-gliclazide-glucuronide  (endoplasmic reticulum)
   Evidence: PMID 3984386

461. 7BHGLZGLCitr
   7-beta-OH-gliclazide-glucuronide [endoplasmic reticulum] <=> 7-beta-OH-gliclazide-glucuronide [cytosol]

462. oxidation of gliclazide to 7-beta-OH-gliclazide in hepatocytes, EC 1.14.13.-, 1.14.14.1
   H+ + NADPH + O2 + Gliclazide => H2O + NADP+ + 7-beta-OH-gliclazide  (endoplasmic reticulum)
   Genes: CYP2C9 or CYP2C8 or CYP2C19
   Evidence: PMID 18204476, 1794262, 17517049, 8825191, 3984386

463. 7BHGLZitr
   7-beta-OH-gliclazide [endoplasmic reticulum] <=> 7-beta-OH-gliclazide [cytosol]

464. efflux of acetaminophen by P-gp from the enterocytes into lumen, EC 3.6.3.44
   ATP [cytosol] + H2O [cytosol] + acetaminophen/paracetamol [cytosol] => ADP [cytosol] + H+ [cytosol] + Pi [cytosol] + acetaminophen/paracetamol [extracellular]
   Genes: ABCB1
   Evidence: PMID 16930294, 20955690

465. uptake of acetaminophen by enterocytes
   acetaminophen/paracetamol [extracellular] <=> acetaminophen/paracetamol [cytosol]
   Evidence: PMID 8165189, 34689

466. ACMPitr
   acetaminophen/paracetamol [cytosol] <=> acetaminophen/paracetamol [endoplasmic reticulum]

467. glucuronidation of acetaminophen in hepatocytes, EC 2.4.1.17
   UDP-glucuronate + acetaminophen/paracetamol => H+ + UDP + Acetaminophen glucuronide  (endoplasmic reticulum)
   Genes: UGT1A6 or UGT1A9 or UGT1A1
   Evidence: PMID 11714888, 11215692

468. ACMPGLUitr
   Acetaminophen glucuronide [endoplasmic reticulum] <=> Acetaminophen glucuronide [cytosol]

469. efflux of acetaminophen-glucuronide-conjugate from enterocytes into portal blood
   ATP [cytosol] + H2O [cytosol] + Acetaminophen glucuronide [cytosol] => ADP [cytosol] + H+ [cytosol] + Pi [cytosol] + Acetaminophen glucuronide [extracellular]
   Genes: ABCC3

470. uptake of acetaminophen-glucuronide-conjugate by the hepatocytes
   ATP [cytosol] + H2O [cytosol] + Acetaminophen glucuronide [extracellular] => ADP [cytosol] + H+ [cytosol] + Pi [cytosol] + Acetaminophen glucuronide [cytosol]
   Genes: ABCC3

471. NAPQIhr
   H+ + NADPH + O2 + acetaminophen/paracetamol => H2O + NADP+ + NAPQI  (endoplasmic reticulum)

472. TMACMPhr
   H+ + NADPH + O2 + SAM + NAPQI + PAPS => H2O + NADP+ + SAH + thiomethyl-conjugate-acetaminophen + PAP  (endoplasmic reticulum)

473. glucuronidation of thiomethyl-acetaminophen conjugate in hepatocytes
   UDP-glucuronate + thiomethyl-conjugate-acetaminophen => H+ + UDP + glucuronide-thiomethyl-acetaminophen conjugate  (endoplasmic reticulum)
   Evidence: PMID 1026559

474. formation of thiomethyl-sulphoxide-conjugate of acetaminophen in hepatocytes
   H+ + NADPH + O2 + thiomethyl-conjugate-acetaminophen => H2O + NADP+ + thiomethyl-sulphoxide-conjugate-acetaminophen  (endoplasmic reticulum)
   Evidence: PMID 11215692

475. glucuronidation of thiomethyl-sulphoxide-conjugate of acetaminophen in hepatocytes
   UDP-glucuronate + thiomethyl-sulphoxide-conjugate-acetaminophen => H+ + UDP + thiomethyl-sulphoxide-acetaminophen-glucuronide  (endoplasmic reticulum)
   Evidence: PMID 1026559

476. THSACMPitr
   thiomethyl-sulphoxide-conjugate-acetaminophen [endoplasmic reticulum] <=> thiomethyl-sulphoxide-conjugate-acetaminophen [cytosol]

477. TMACMPitr
   thiomethyl-conjugate-acetaminophen [endoplasmic reticulum] <=> thiomethyl-conjugate-acetaminophen [cytosol]

478. uptake of acetaminophen by the hepatocytes
   ATP [cytosol] + H2O [cytosol] + acetaminophen/paracetamol [extracellular] => ADP [cytosol] + H+ [cytosol] + Pi [cytosol] + acetaminophen/paracetamol [cytosol]
   Genes: ABCC3

479. uptake of acetaminophen-glutathione-conjugate into the enterocytes
   acetaminophen-glutathione-conjugate [extracellular] <=> acetaminophen-glutathione-conjugate [cytosol]
   Evidence: PMID 533560

480. efflux of acetaminophen-glutathione-conjugate from enterocytes into portal blood
   ATP [cytosol] + H2O [cytosol] + acetaminophen-glutathione-conjugate [cytosol] => ADP [cytosol] + H+ [cytosol] + Pi [cytosol] + acetaminophen-glutathione-conjugate [extracellular]
   Genes: ABCC3

481. uptake of acetaminophen-glutathione-conjugate by the hepatocytes
   ATP [cytosol] + H2O [cytosol] + acetaminophen-glutathione-conjugate [extracellular] => ADP [cytosol] + H+ [cytosol] + Pi [cytosol] + acetaminophen-glutathione-conjugate [cytosol]
   Genes: ABCC3

482. ACMPGLUTitr
   acetaminophen-glutathione-conjugate [cytosol] <=> acetaminophen-glutathione-conjugate [endoplasmic reticulum]

483. ACMPGLUTTRsc
   acetaminophen-glutathione-conjugate => glutamate + cysteine-conjugate-acetaminophen + glycine  (endoplasmic reticulum)

484. CYSACMPitr
   cysteine-conjugate-acetaminophen [endoplasmic reticulum] <=> cysteine-conjugate-acetaminophen [cytosol]

485. acetylation of cysteine-conjugate-acetaminophen in hepatocytes
   acetyl-CoA + cysteine-conjugate-acetaminophen => CoA + H+ + acetaminophen-mercapturate-conjugate/N-acetyl-cysteine-acetaminophen  (cytosol)
   Evidence: PMID 11215692

486. efflux of acetaminophen-mercapturate-conjugate from enterocytes into portal blood
   ATP [cytosol] + H2O [cytosol] + acetaminophen-mercapturate-conjugate/N-acetyl-cysteine-acetaminophen [cytosol] => ADP [cytosol] + H+ [cytosol] + Pi [cytosol] + acetaminophen-mercapturate-conjugate/N-acetyl-cysteine-acetaminophen [extracellular]
   Genes: ABCC3

487. uptake of acetaminophen-mercapturate-conjugate by the hepatocytes
   ATP [cytosol] + H2O [cytosol] + acetaminophen-mercapturate-conjugate/N-acetyl-cysteine-acetaminophen [extracellular] => ADP [cytosol] + H+ [cytosol] + Pi [cytosol] + acetaminophen-mercapturate-conjugate/N-acetyl-cysteine-acetaminophen [cytosol]
   Genes: ABCC3

488. efflux of cysteine-conjugate-acetaminophen into hepatic vein
   ATP [cytosol] + H2O [cytosol] + cysteine-conjugate-acetaminophen [cytosol] => ADP [cytosol] + H+ [cytosol] + Pi [cytosol] + cysteine-conjugate-acetaminophen [extracellular]
   Evidence: PMID 1026559, 11215692

489. GLYitr
   glycine [endoplasmic reticulum] <=> glycine [cytosol]

490. alternative pathway for formation of AM19 from AM1 in hepatocytes, EC 1.14.13.-, 1.14.14.1
   H+ + NADPH + O2 + AM1 (cyclosporine) => H2O + NADP+ + AM19 (cyclosporine)  (endoplasmic reticulum)
   Genes: CYP3A5 or CYP3A4
   Evidence: PMID 8595701

491. AM19CSitr
   AM19 (cyclosporine) [endoplasmic reticulum] <=> AM19 (cyclosporine) [cytosol]

492. efflux of AM19-cyclosporine into bile
   ATP [cytosol] + H2O [cytosol] + AM19 (cyclosporine) [cytosol] => ADP [cytosol] + H+ [cytosol] + Pi [cytosol] + AM19 (cyclosporine) [extracellular]
   Evidence: PMID 8361996, 8595701, 3276417, 1788988

493. efflux of AM19-cyclosporine into hepatic vein
   AM19 (cyclosporine) [cytosol] <=> AM19 (cyclosporine) [extracellular]
   Evidence: PMID 8361996, 8595701, 3276417, 1788988

494. oxidation of AM9 to AM19 (cyclosporine) in hepatocytes
   H+ + NADPH + O2 + AM9 (cyclosporine) => H2O + NADP+ + AM19 (cyclosporine)  (endoplasmic reticulum)
   Evidence: PMID 8361996, 2568911, 10503812

495. demethylation of AM1A to AM1A4N in hepatocytes
   H+ + SAH + AM1A (cyclosporine) => SAM + AM1A4N (cyclosporine)  (cytosol)
   Evidence: PMID 8361996, 2568911, 10503812

496. efflux of AM1A4N-cyclosporine into bile
   ATP [cytosol] + H2O [cytosol] + AM1A4N (cyclosporine) [cytosol] => ADP [cytosol] + H+ [cytosol] + Pi [cytosol] + AM1A4N (cyclosporine) [extracellular]
   Evidence: PMID 1788988, 8361996, 8595701, 3276417

497. oxidation of AM1c to AM1Ac in hepatocytes (alternative mechanism)
   O2 + AM1c (cyclosporine) => H+ + H2O + AM1Ac (cyclosporine)  (endoplasmic reticulum)
   Evidence: PMID 8595701, 8361996

498. formation of AM1A-cyclosporine in hepatocytes
   NADPH + O2 + AM1AL (cyclosporine) => H2O + NADP+ + AM1A (cyclosporine)  (endoplasmic reticulum)
   Evidence: PMID 8361996, 2568911, 10503812

499. AM1ACSitr
   AM1A (cyclosporine) [endoplasmic reticulum] <=> AM1A (cyclosporine) [cytosol]

500. efflux of AM1A-cyclosporine into bile
   ATP [cytosol] + H2O [cytosol] + AM1A (cyclosporine) [cytosol] => ADP [cytosol] + H+ [cytosol] + Pi [cytosol] + AM1A (cyclosporine) [extracellular]
   Evidence: PMID 8361996, 8595701, 3276417, 1788988

501. efflux of AM1A (cyclosporine) into portal blood
   AM1A (cyclosporine) [cytosol] <=> AM1A (cyclosporine) [extracellular]
   Evidence: PMID 8849485, 1389941, 8361996, 8595701

502. formation of AM1AL-cyclosporine in hepatocytes
   NADP+ + AM1 (cyclosporine) => H+ + NADPH + AM1AL (cyclosporine)  (cytosol)
   Evidence: PMID 8361996, 2568911, 10503812

503. efflux of AM1AL-cyclosporine into bile
   ATP [cytosol] + H2O [cytosol] + AM1AL (cyclosporine) [cytosol] => ADP [cytosol] + H+ [cytosol] + Pi [cytosol] + AM1AL (cyclosporine) [extracellular]
   Evidence: PMID 1788988, 8361996, 8595701, 3276417

504. efflux of AM1AL (cyclosporine) into portal blood
   AM1AL (cyclosporine) [cytosol] <=> AM1AL (cyclosporine) [extracellular]
   Evidence: PMID 8849485, 1389941, 8361996, 8595701

505. AM1ALCSitr
   AM1AL (cyclosporine) [cytosol] <=> AM1AL (cyclosporine) [endoplasmic reticulum]

506. demethylation of AM1c9 to AM1c4N9 in hepatocytes (alternative mechanism)
   H+ + SAH + AM1c9 (cyclosporine) => SAM + AM1c4N9 (cyclosporine)  (cytosol)
   Evidence: PMID 8595701, 8361996

507. efflux of AM1c4N9-cyclosporine into bile
   ATP [cytosol] + H2O [cytosol] + AM1c4N9 (cyclosporine) [cytosol] => ADP [cytosol] + H+ [cytosol] + Pi [cytosol] + AM1c4N9 (cyclosporine) [extracellular]
   Evidence: PMID 1788988, 8361996, 8595701, 3276417

508. oxidation of AM1c to AM1c9 in hepatocytes (alternative mechanism)
   H+ + NADPH + O2 + AM1c (cyclosporine) => H2O + NADP+ + AM1c9 (cyclosporine)  (endoplasmic reticulum)
   Evidence: PMID 8595701, 8361996

509. AM1C9CSitr
   AM1c9 (cyclosporine) [endoplasmic reticulum] <=> AM1c9 (cyclosporine) [cytosol]

510. efflux of AM1c9-cyclosporine into bile
   ATP [cytosol] + H2O [cytosol] + AM1c9 (cyclosporine) [cytosol] => ADP [cytosol] + H+ [cytosol] + Pi [cytosol] + AM1c9 (cyclosporine) [extracellular]
   Evidence: PMID 8361996, 8595701, 3276417, 1788988

511. efflux of AM1c9-cyclosporine into hepatic vein
   AM1c9 (cyclosporine) [cytosol] <=> AM1c9 (cyclosporine) [extracellular]
   Evidence: PMID 8361996, 8595701, 3276417, 1788988

512. oxidation of cyclosporine to AM1c in hepatocytes
   H+ + NADPH + O2 + cyclosporine => H2O + NADP+ + AM1c (cyclosporine)  (endoplasmic reticulum)
   Evidence: PMID 8361996, 2568911, 10503812

513. glucuronidation of AM1c in hepatocytes
   UDP-glucuronate + AM1c (cyclosporine) => H+ + UDP + AM1c-glucuronide (cyclosporine)  (endoplasmic reticulum)
   Evidence: PMID 8361996

514. AM1CCSitr
   AM1c (cyclosporine) [endoplasmic reticulum] <=> AM1c (cyclosporine) [cytosol]

515. efflux of AM1c-cyclosporine into bile
   ATP [cytosol] + H2O [cytosol] + AM1c (cyclosporine) [cytosol] => ADP [cytosol] + H+ [cytosol] + Pi [cytosol] + AM1c (cyclosporine) [extracellular]
   Evidence: PMID 8361996, 8595701, 3276417, 1788988

516. efflux of AM1c-cyclosporine into hepatic vein
   AM1c (cyclosporine) [cytosol] <=> AM1c (cyclosporine) [extracellular]
   Evidence: PMID 8361996, 8595701, 3276417, 1788988

517. oxidation of cyclosporine to AM1 in hepatocytes, EC 1.14.13.-, 1.14.14.1
   H+ + NADPH + O2 + cyclosporine => H2O + NADP+ + AM1 (cyclosporine)  (endoplasmic reticulum)
   Genes: CYP3A5 or CYP3A4
   Evidence: PMID 8361996, 2568911, 10503812

518. AM1CSAitr
   AM1 (cyclosporine) [endoplasmic reticulum] <=> AM1 (cyclosporine) [cytosol]

519. efflux of AM1 (cyclosporine) into portal blood
   AM1 (cyclosporine) [cytosol] <=> AM1 (cyclosporine) [extracellular]
   Evidence: PMID 8849485, 1389941, 8361996, 8595701

520. efflux of AM1-cyclosporine into bile
   ATP [cytosol] + H2O [cytosol] + AM1 (cyclosporine) [cytosol] => ADP [cytosol] + H+ [cytosol] + Pi [cytosol] + AM1 (cyclosporine) [extracellular]
   Evidence: PMID 8361996, 8595701, 3276417, 1788988

521. demethylation of AM9 to AM4N9 in hepatocytes
   H+ + SAH + AM9 (cyclosporine) => SAM + AM4N9 (cyclosporine)  (cytosol)
   Evidence: PMID 8361996, 2568911, 10503812

522. efflux of AM4N9-cyclosporine into hepatic vein
   AM4N9 (cyclosporine) [cytosol] <=> AM4N9 (cyclosporine) [extracellular]
   Evidence: PMID 8361996, 8595701, 3276417, 1788988

523. efflux of AM4N9-cyclosporine into bile
   ATP [cytosol] + H2O [cytosol] + AM4N9 (cyclosporine) [cytosol] => ADP [cytosol] + H+ [cytosol] + Pi [cytosol] + AM4N9 (cyclosporine) [extracellular]
   Evidence: PMID 8361996, 8595701, 3276417, 1788988

524. AM4N9CSitr
   AM4N9 (cyclosporine) [endoplasmic reticulum] <=> AM4N9 (cyclosporine) [cytosol]

525. oxidation of AM4N to AM4N9 in hepatocytes
   H+ + NADPH + O2 + AM4N (cyclosporine) => H2O + NADP+ + AM4N9 (cyclosporine)  (endoplasmic reticulum)
   Evidence: PMID 8361996, 2568911, 10503812

526. demethylation of cyclosporine to AM4N in hepatocytes
   H+ + SAH + cyclosporine => SAM + AM4N (cyclosporine)  (cytosol)
   Evidence: PMID 8361996, 2568911, 10503812

527. efflux of AM4N-cyclosporine into bile
   ATP [cytosol] + H2O [cytosol] + AM4N (cyclosporine) [cytosol] => ADP [cytosol] + H+ [cytosol] + Pi [cytosol] + AM4N (cyclosporine) [extracellular]
   Evidence: PMID 8361996, 8595701, 3276417, 1788988

528. efflux of AM4N (cyclosporine) into portal blood
   AM4N (cyclosporine) [cytosol] <=> AM4N (cyclosporine) [extracellular]
   Evidence: PMID 8849485, 1389941, 8361996, 8595701

529. AM4NCSitr
   AM4N (cyclosporine) [cytosol] <=> AM4N (cyclosporine) [endoplasmic reticulum]

530. oxidation of cyclosporine to AM9 in hepatocytes, EC 1.14.13.-, 1.14.14.1
   H+ + NADPH + O2 + cyclosporine => H2O + NADP+ + AM9 (cyclosporine)  (endoplasmic reticulum)
   Genes: CYP3A5 or CYP3A4
   Evidence: PMID 8361996, 2568911, 10503812

531. AM9CSAitr
   AM9 (cyclosporine) [endoplasmic reticulum] <=> AM9 (cyclosporine) [cytosol]

532. efflux of AM9-cyclosporine into bile
   ATP [cytosol] + H2O [cytosol] + AM9 (cyclosporine) [cytosol] => ADP [cytosol] + H+ [cytosol] + Pi [cytosol] + AM9 (cyclosporine) [extracellular]
   Evidence: PMID 8361996, 8595701, 3276417, 1788988

533. efflux of AM9 (cyclosporine) into portal blood
   AM9 (cyclosporine) [cytosol] <=> AM9 (cyclosporine) [extracellular]
   Evidence: PMID 8849485, 1389941, 8361996, 8595701

534. excretion of carboxy-gliclazide into bile
   ATP [cytosol] + H2O [cytosol] + carboxy-gliclazide [cytosol] => ADP [cytosol] + H+ [cytosol] + Pi [cytosol] + carboxy-gliclazide [extracellular]
   Evidence: PMID 1794262

535. excretion of carboxy-gliclazide into hepatic vein
   carboxy-gliclazide [cytosol] <=> carboxy-gliclazide [extracellular]
   Evidence: PMID 8825191

536. oxidation of methyl-hydroxy-gliclazide to carboxy-gliclazide in hepatocytes
   O2 + Methyl-hydroxy-gliclazide => H+ + H2O + carboxy-gliclazide  (endoplasmic reticulum)
   Evidence: PMID 18204476, 1794262, 17517049, 8825191, 3984386

537. CRGLZitr
   carboxy-gliclazide [endoplasmic reticulum] <=> carboxy-gliclazide [cytosol]

538. uptake of cyclosporine by the enterocytes
   cyclosporine [extracellular] <=> cyclosporine [cytosol]
   Evidence: PMID 1540489

539. efflux of cyclosporine by P-gp from the enterocytes into lumen, EC 3.6.3.44
   ATP [cytosol] + H2O [cytosol] + cyclosporine [cytosol] => ADP [cytosol] + H+ [cytosol] + Pi [cytosol] + cyclosporine [extracellular]
   Genes: ABCB1
   Evidence: PMID 20103563

540. CSAitr
   cyclosporine [cytosol] <=> cyclosporine [endoplasmic reticulum]

541. excretion of dehydro-gliclazide into bile
   ATP [cytosol] + H2O [cytosol] + dehydro-gliclazide [cytosol] => ADP [cytosol] + H+ [cytosol] + Pi [cytosol] + dehydro-gliclazide [extracellular]
   Evidence: PMID 1794262

542. excretion of dehydro-gliclazide into hepatic vein
   dehydro-gliclazide [cytosol] <=> dehydro-gliclazide [extracellular]
   Evidence: PMID 8825191

543. dehydrogenation of gliclazide to dehydro-gliclazide in hepatocytes
   NADP+ + Gliclazide => H+ + NADPH + dehydro-gliclazide  (cytosol)
   Evidence: PMID 8825191

544. formation of epoxy derivative of tacrolimus in hepatocytes
   3 H+ + O2 + 3 SAH + Tacrolimus => 3 SAM + 31-O-Desmethyl,19-Hydroxy,37, 39-Epoxy-tacrolimus  (endoplasmic reticulum)
   Evidence: PMID 12190331, 7536652, 17965516, 16501005

545. excretion of gliclazide into bile
   ATP [cytosol] + H2O [cytosol] + Gliclazide [cytosol] => ADP [cytosol] + H+ [cytosol] + Pi [cytosol] + Gliclazide [extracellular]
   Evidence: PMID 1794262

546. uptake of gliclazide into enterocytes
   Gliclazide [extracellular] <=> Gliclazide [cytosol]
   Evidence: PMID 18844675, 1794262

547. GLZitr
   Gliclazide [cytosol] <=> Gliclazide [endoplasmic reticulum]

548. oxidation of gliclazide to methyl-hydroxy-gliclazide in hepatocytes, EC 1.14.13.-, 1.14.14.1
   H+ + NADPH + O2 + Gliclazide => H2O + NADP+ + Methyl-hydroxy-gliclazide  (endoplasmic reticulum)
   Genes: CYP2C18 or CYP2C9 or CYP2C19
   Evidence: PMID 18204476, 1794262, 17517049, 8825191, 3984386

549. MHGLZitr
   Methyl-hydroxy-gliclazide [endoplasmic reticulum] <=> Methyl-hydroxy-gliclazide [cytosol]

550. excretion of Methyl-hydroxy-gliclazide into bile
   ATP [cytosol] + H2O [cytosol] + Methyl-hydroxy-gliclazide [cytosol] => ADP [cytosol] + H+ [cytosol] + Pi [cytosol] + Methyl-hydroxy-gliclazide [extracellular]
   Evidence: PMID 1794262

551. excretion of Methyl-hydroxy-gliclazide into hepatic vein
   Methyl-hydroxy-gliclazide [cytosol] <=> Methyl-hydroxy-gliclazide [extracellular]
   Evidence: PMID 8825191

552. reconversion of open acid form to lactone form of lovastatin
   ATP + lovastatin-hydroxyacid form => AMP + PPi + lovastatin lactone form  (cytosol)
   Evidence: PMID 11560866, 7905377, 11950779

553. conversion of pro-durg lovastatin to active hydroxyacid form in hepatocytes, EC 3.1.1.2
   H2O + lovastatin lactone form => H+ + lovastatin-hydroxyacid form  (cytosol)
   Genes: PON3
   Evidence: PMID 9929499, 15772423, 1929403

554. efflux of lovastatin acid by P-gp from the enterocytes into lumen, EC 3.6.3.44
   ATP [cytosol] + H2O [cytosol] + lovastatin-hydroxyacid form [cytosol] => ADP [cytosol] + H+ [cytosol] + Pi [cytosol] + lovastatin-hydroxyacid form [extracellular]
   Genes: ABCB1
   Evidence: PMID 20103563

555. LVSTACIDitr
   lovastatin-hydroxyacid form [cytosol] <=> lovastatin-hydroxyacid form [endoplasmic reticulum]

556. hydroxylation of lovastatin-hydroxyacid form to 6-beta-hydroxy-lovastatin-acid form, EC 1.14.13.-, 1.14.14.1
   H+ + NADPH + O2 + lovastatin-hydroxyacid form => H2O + NADP+ + 6'-beta-hydroxy-lovastatin-acid form  (endoplasmic reticulum)
   Genes: CYP3A5 or CYP2C8 or CYP3A4
   Evidence: PMID 15998357

557. hydroxylation of lovastatin-hydroxyacid form to 6-beta-hydroxy-lovastatin-acid form, EC 1.14.13.-, 1.14.14.1
   H+ + NADPH + O2 + lovastatin-hydroxyacid form => 2 H2O + NADP+ + 6'-exomethylene-lovastatin-acid form  (endoplasmic reticulum)
   Genes: CYP3A5 or CYP2C8 or CYP3A4
   Evidence: PMID 15998357

558. efflux of lovastatin lactone by P-gp from the enterocytes into lumen, EC 3.6.3.44
   ATP [cytosol] + H2O [cytosol] + lovastatin lactone form [cytosol] => ADP [cytosol] + H+ [cytosol] + Pi [cytosol] + lovastatin lactone form [extracellular]
   Genes: ABCB1
   Evidence: PMID 20103563

559. uptake of lovastatin by enterocytes
   lovastatin lactone form [extracellular] <=> lovastatin lactone form [cytosol]
   Evidence: PMID 16714062

560. LVSTitr
   lovastatin lactone form [cytosol] <=> lovastatin lactone form [endoplasmic reticulum]

561. oxidation of lovastatin to 3-hydroxy-lovastatin in hepatocytes, EC 1.14.13.-, 1.14.14.1
   H+ + NADPH + O2 + lovastatin lactone form => H2O + NADP+ + 3''-hydroxy-lovastatin lactone form  (endoplasmic reticulum)
   Genes: CYP3A5 or CYP2C8 or CYP3A4
   Evidence: PMID 1929403, 15998357, 11029845

562. 3HLVSTitr
   3''-hydroxy-lovastatin lactone form [endoplasmic reticulum] <=> 3''-hydroxy-lovastatin lactone form [cytosol]

563. oxidation of lovastatin to 6-beta-hydroxy-lovastatin in hepatocytes, EC 1.14.13.-, 1.14.14.1
   H+ + NADPH + O2 + lovastatin lactone form => H2O + NADP+ + 6'-beta-hydroxy-lovastatin lactone form  (endoplasmic reticulum)
   Genes: CYP3A5 or CYP2C8 or CYP3A4
   Evidence: PMID 1929403, 15998357, 11029845

564. oxidation of lovastatin to 6-exomethylene-lovastatin in hepatocytes, EC 1.14.13.-, 1.14.14.1
   H+ + NADPH + O2 + lovastatin lactone form => 2 H2O + NADP+ + 6'-exomethylene-lovastatin lactone form  (endoplasmic reticulum)
   Genes: CYP3A5 or CYP2C8 or CYP3A4
   Evidence: PMID 1929403, 15998357, 11029845

565. efflux of midazolam-glucuronide into hepatic vein
   Midazolam-glucuronide [cytosol] <=> Midazolam-glucuronide [extracellular]
   Evidence: PMID 18256203, 7199324

566. uptake of midazolam by enterocytes
   Midazolam [extracellular] <=> Midazolam [cytosol]
   Evidence: PMID 17498391

567. efflux of midazolam by P-gp from the enterocytes into lumen, EC 3.6.3.44
   ATP [cytosol] + H2O [cytosol] + Midazolam [cytosol] => ADP [cytosol] + H+ [cytosol] + Pi [cytosol] + Midazolam [extracellular]
   Genes: ABCB1
   Evidence: PMID 12751631

568. MDZitr
   Midazolam [cytosol] <=> Midazolam [endoplasmic reticulum]

569. MDZGLChr
   UDP-glucuronate + Midazolam => UDP + Midazolam-glucuronide  (endoplasmic reticulum)

570. MDZGLCitr
   Midazolam-glucuronide [endoplasmic reticulum] <=> Midazolam-glucuronide [cytosol]

571. uptake of tacrolimus by enterocytes
   Tacrolimus [extracellular] <=> Tacrolimus [cytosol]
   Evidence: PMID 12676880

572. efflux of tacrolimus into intestinal lumen by P-gp
   ATP [cytosol] + H2O [cytosol] + Tacrolimus [cytosol] => ADP [cytosol] + H+ [cytosol] + Pi [cytosol] + Tacrolimus [extracellular]
   Genes: ABCB1
   Evidence: PMID 12190331, 12676880

573. TACRitr
   Tacrolimus [cytosol] <=> Tacrolimus [endoplasmic reticulum]

Subsystem: Drug metabolism